Tyrosine, Tryptophan, and Phenylalanine Metabolism in an organism or community that the file does not name
Subsystem of ModelinRefCondition_eig3p (SystemsBioinformatics/cbmpy), a genome-scale metabolic model of an organism or community that the file does not name. It holds 19 reactions.
The model file names no subsystems; reactions are grouped by the subsystem or pathway that their identifiers have in BiGG, VMH, KEGG or MetaCyc, so a group may be only a fragment of its pathway.

reaction | equation | compartment | EC | gene rule | PMID
tyrosine transaminase | 2-Oxoglutarate + L-Tyrosine <=> 3-(4-Hydroxyphenyl)pyruvate + L-Glutamate | cytosol | 2.6.1.1, 2.6.1.5, 2.6.1.57 | - | -
phenylalanine transaminase | 2-Oxoglutarate + L-Phenylalanine <=> L-Glutamate + Phenylpyruvate | cytosol | 2.6.1.1, 2.6.1.5, 2.6.1.57 | - | -
shikimate kinase | ATP + Shikimate => ADP + H+ + Shikimate 5-phosphate | cytosol | 2.7.1.71 | - | -
chorismate synthase | 5-O-(1-Carboxyvinyl)-3-phosphoshikimate => Phosphate + chorismate | cytosol | 4.2.3.5 | - | -
anthranilate synthase | L-Glutamine + chorismate => H+ + L-Glutamate + Pyruvate + Anthranilate | cytosol | 4.1.3.27 | - | -
anthranilate phosphoribosyltransferase | 5-Phospho-alpha-D-ribose 1-diphosphate + Anthranilate => Diphosphate + N-(5-Phospho-D-ribosyl)anthranilate | cytosol | 2.4.2.18 | - | -
phosphoribosylanthranilate isomerase (irreversible) | N-(5-Phospho-D-ribosyl)anthranilate => 1-(2-Carboxyphenylamino)-1-deoxy-D-ribulose 5-phosphate | cytosol | 5.3.1.24 | - | -
indole-3-glycerol-phosphate synthase | H+ + 1-(2-Carboxyphenylamino)-1-deoxy-D-ribulose 5-phosphate => CO2 + H2O + C'-(3-Indolyl)-glycerol 3-phosphate | cytosol | 4.1.1.48 | - | -
Tryptophan synthase (indoleglycerol phosphate) | C'-(3-Indolyl)-glycerol 3-phosphate => Glyceraldehyde 3-phosphate + Indole | cytosol | 4.1.2.8, 4.2.1.20 | - | -
Tryptophan synthase (indole) | Indole + L-Serine <=> L-Tryptophan + H2O | cytosol | 4.2.1.122, 4.2.1.20 | - | -
tryptophan synthase (indoleglycerol phosphate) | L-Serine + C'-(3-Indolyl)-glycerol 3-phosphate => H2O + Glyceraldehyde 3-phosphate + L-Tryptophan | cytosol | 4.2.1.20 | - | -
chorismate mutase | chorismate => Prephenate | cytosol | 5.4.99.5 | - | -
prephenate dehydratase | H+ + Prephenate => CO2 + H2O + Phenylpyruvate | cytosol | 4.2.1.51, 4.2.1.91 | - | -
prephenate dehydrogenase | NAD+ + Prephenate => NADH + 3-(4-Hydroxyphenyl)pyruvate + CO2 | cytosol | 1.3.1.12 | - | -
amidase | H2O + Indole-3-acetamide => Ammonium + Indole-3-acetate | cytosol | 3.5.1.4 | - | -
amidase | H2O + 2-Phenylacetamide => Ammonium + Phenylacetic acid | cytosol | 3.5.1.11, 3.5.1.4 | - | -
3-deoxy-D-arabino-heptulosonate 7-phosphate synthetase | H2O + D-Erythrose 4-phosphate + Phosphoenolpyruvate => Phosphate + 2-Dehydro-3-deoxy-D-arabino-heptonate 7-phosphate | cytosol | 2.5.1.54 | - | -
3-dehydroquinate synthase | 2-Dehydro-3-deoxy-D-arabino-heptonate 7-phosphate => Phosphate + 3-Dehydroquinate | cytosol | 4.2.3.4 | - | -
3-dehydroquinate dehydratase, irreversible | 3-Dehydroquinate => H2O + 3-Dehydroshikimate | cytosol | 4.2.1.10 | - | -